One subsystem of AGORA2 Porphyromonas gingivalis A7436, a genome-scale metabolic model of Porphyromonas gingivalis A7436, version 2.01: 3 reactions and 3 genes.
Reactions are grouped by the subsystem they have in other AGORA2 strains.

- NG,NG-Dimethyl-L-arginine + H2O <-> L-citrulline + Dimethylamine in the cytoplasm. NG,NG-Dimethyl-L-arginine dimethylamidohydrolase (EC 3.5.3.18), encoded by Porphyromonas_gingivalis_A7436__.RAST.CDS.227. MetaNetX MNXR7023.
- NADP+ + Protein dithiol <-> H+ + NADPH + Protein disulfide in the cytoplasm. NADPH protein-disulfide oxidoreductase, encoded by Porphyromonas_gingivalis_A7436__.RAST.CDS.315. MetaNetX MNXR7442.
- H2O + Peptide-L-methionine + Oxidized thioredoxin <-> Peptide-L-methionine (R)-S-oxide + Reduced thioredoxin in the cytoplasm. Peptide-methionine thioredoxin-disulfide S-oxidoreductase, encoded by Porphyromonas_gingivalis_A7436__.RAST.CDS.2131. MetaNetX MNXR85179.

Genes: Porphyromonas_gingivalis_A7436__.RAST.CDS.227, Porphyromonas_gingivalis_A7436__.RAST.CDS.315, Porphyromonas_gingivalis_A7436__.RAST.CDS.2131

Subsystem: Others